Biotin metabolism in Staphylococcus aureus A9719
Subsystem of AGORA2 Staphylococcus aureus A9719, a genome-scale metabolic model of Staphylococcus aureus A9719, version 2.01. It holds 4 reactions and 5 genes.

1. 8-amino-7-oxononanoate synthase, EC 2.3.1.47
   L-alanine + proton + Pimeloyl-CoA ⇌ 8-Amino-7-oxononanoate + Carbon dioxide + Coenzyme A  (cytosol)

2. adenosylmethionine-8-amino-7-oxononanoate transaminase, EC 2.6.1.62
   8-Amino-7-oxononanoate + S-Adenosyl-L-methionine ⇌ S-Adenosyl-4-methylthio-2-oxobutanoate + 7,8-Diaminononanoate  (cytosol)
   Genes: 553588.3.2555.peg

3. biotin-carboxyl-carrier-protein:carbon-dioxide ligase (ADP-forming)
   Holocarboxylase (biotin covalent bound to Lys residue of apoC) + ATP + Bicarbonate → ADP + Carboxybiotin-carboxyl-carrier protein + proton + hydrogenphosphate  (cytosol)
   Genes: SAMG_RS08625 and unknown gene and SAMG_RS10935 and SAMG_RS08630

4. Biotin synthase, EC 2.8.1.6
   S-Adenosyl-L-methionine + Dethiobiotin + Sulfur → Biotin + 5-Deoxyadenosine + proton + L-methionine  (cytosol)
   Genes: 553588.3.2556.peg

Genes: 553588.3.2555.peg, SAMG_RS08625, SAMG_RS10935, SAMG_RS08630, 553588.3.2556.peg